Lactobacillus ozensis DSM 23829 = JCM 17196 (Tjmoutinho/Lactobacillus): Fatty acid elongation
Organism: Apilactobacillus ozensis DSM 23829 = JCM 17196
6 reactions and 2 genes.
The model file names no subsystems; reactions are grouped by the subsystem or pathway that their identifiers have in BiGG, VMH, KEGG or MetaCyc, so a group may be only a fragment of its pathway.

1. Hexanoyl-CoA:acetyl-CoA C-acyltransferase (rxn03248_c), EC 2.3.1.16
   Acetyl-CoA + Hexanoyl-CoA <=> CoA + 3-Oxooctanoyl-CoA  (cytosol)
   Genes: 1423781_._3_._peg_._2159 or 1423781_._3_._peg_._2161

2. Octanoyl-CoA:acetyl-CoA C-acyltransferase (rxn02680_c), EC 2.3.1.16
   Acetyl-CoA + Octanoyl-CoA <=> CoA + 3-Oxodecanoyl-CoA  (cytosol)
   Genes: 1423781_._3_._peg_._2159 or 1423781_._3_._peg_._2161

3. myristoyl-CoA:acetylCoA C-myristoyltransferase (rxn02804_c), EC 2.3.1.155, 2.3.1.16
   Acetyl-CoA + Myristoyl-CoA <=> CoA + 3-Oxopalmitoyl-CoA  (cytosol)
   Genes: 1423781_._3_._peg_._2159 or 1423781_._3_._peg_._2161

4. Decanoyl-CoA:acetyl-CoA C-acyltransferase (rxn03243_c), EC 2.3.1.16
   Acetyl-CoA + Decanoyl-CoA <=> CoA + 3-Oxododecanoyl-CoA  (cytosol)
   Genes: 1423781_._3_._peg_._2159 or 1423781_._3_._peg_._2161

5. butanoyl-CoA:acetyl-CoA C-butanoyltransferase (rxn00874_c), EC 2.3.1.16, 2.3.1.9
   Acetyl-CoA + Butyryl-CoA <=> CoA + 3-Oxohexanoyl-CoA  (cytosol)
   Genes: (1423781_._3_._peg_._2159 or 1423781_._3_._peg_._2161) or (1423781_._3_._peg_._2159 or 1423781_._3_._peg_._2161)

6. Lauroyl-CoA:acetyl-CoA C-acyltransferase (rxn06510_c), EC 2.3.1.16
   Acetyl-CoA + Lauroyl-CoA <=> CoA + 3-Oxotetradecanoyl-CoA  (cytosol)
   Genes: 1423781_._3_._peg_._2159 or 1423781_._3_._peg_._2161

Genes: 1423781_._3_._peg_._2159, 1423781_._3_._peg_._2161